BiGGr 155864_8, a genome-scale metabolic model of Escherichia coli O157:H7 str. EDL933 (genome 155864.8): subsystems with one or two reactions
The model file names no subsystems; reactions are grouped by the subsystem or pathway that their identifiers have in BiGG, VMH, KEGG or MetaCyc, so a group may be only a fragment of its pathway.

Inorganic polyphosphates metabolism
1. inorganic diphosphatase
   water + diphosphate(3-) → hydron + 2 hydrogenphosphate  (cytosol)
   Genes: LIHHHGLC_03690 or LIHHHGLC_03447 or LIHHHGLC_05294

Vitamins & Cofactor Biosynthesis
1. malate dehydrogenase, EC 1.1.1.299, 1.1.1.37
   (S)-malate(2-) + NAD(1-) ⇌ hydron + NADH(2-) + oxaloacetate(2-)  (cytosol)
   Genes: LIHHHGLC_04200

Nicotinate and nicotinamide metabolism
1. NAD diphosphatase, EC 3.6.1.22, 3.6.1.9
   water + NAD(1-) → adenosine 5'-monophosphate(2-) + 2 hydron + NMN(-)  (cytosol)
   Genes: LIHHHGLC_05053 or LIHHHGLC_03364

Cell Wall/Membrane/Envelope Metabolism
1. UDP-N-acetylglucosamine 1-carboxyvinyltransferase
   phosphonatoenolpyruvate + UDP-N-acetyl-alpha-D-glucosamine(2-) → hydrogenphosphate + UDP-N-acetyl-3-O-(1-carboxylatovinyl)-alpha-D-glucosamine(3-)  (cytosol)
   Genes: LIHHHGLC_04159

Folate biosynthesis
1. 6-hydroxymethyl-dihydropterin pyrophosphokinase
   2-amino-6-(hydroxymethyl)-7,8-dihydropteridin-4-ol + ATP(4-) → (2-amino-4-hydroxy-7,8-dihydropteridin-6-yl)methyl diphosphate(3-) + adenosine 5'-monophosphate(2-) + hydron  (cytosol)
   Genes: LIHHHGLC_00140

Nucleotides and nucleic acids
1. uricase, EC 1.7.3.3
   2 water + dioxygen + 7H-purine-2,6,8-triol → 1-(5-hydroxy-2-oxo-2,3-dihydroimidazol-4-yl)urea + carbon dioxide + hydrogen peroxide  (cytosol)

Carbohydrate Metabolism
1. Phosphofructokinase
   ATP(4-) + D-tagatopyranose 1-phosphate(2-) → ADP(3-) + hydron + D-tagatofuranose 1,6-bisphosphate(4-)  (cytosol)
   Genes: LIHHHGLC_04963

Pyrimidine metabolism
1. aspartate carbamoyltransferase, EC 2.1.3.2
   L-aspartate(1-) + carbamoyl phosphate(2-) → N-carbamoyl-L-aspartate(2-) + hydron + hydrogenphosphate  (cytosol)
   Genes: (LIHHHGLC_05311 and LIHHHGLC_05312) or LIHHHGLC_05312

Amino Acid Metabolism
1. threonine synthase
   water + O-phosphonato-L-homoserine(2-) → hydrogenphosphate + L-threonine zwitterion  (cytosol)
   Genes: LIHHHGLC_00003
2. histidinol-phosphatase
   water + L-histidinol phosphate(1-) → L-histidinol(1+) + hydrogenphosphate  (cytosol)
   Genes: LIHHHGLC_02900

Glycine, serine and threonine metabolism
1. betaine-aldehyde dehydrogenase, EC 1.2.1.8
   betaine aldehyde + water + NAD(1-) → glycine betaine + 2 hydron + NADH(2-)  (cytosol)
   Genes: LIHHHGLC_00349

Alternate Carbon and Nitrogen source, Amines and Polyamines Metabolism
1. betaine-aldehyde dehydrogenase, EC 1.2.1.8
   betaine aldehyde + water + NADP(3-) → glycine betaine + 2 hydron + NADPH(4-)  (cytosol)
   Genes: LIHHHGLC_00349

Galactose metabolism
1. a-galactosidase (melibiose), EC 3.2.1.20, 3.2.1.22
   water + melibiose → alpha-D-galactose + D-glucopyranose  (cytosol)
   Genes: LIHHHGLC_05186

Amino acids and related molecules
1. phosphoribosyl-AMP cyclohydrolase, EC 3.5.4.19
   water + 1-(5-phosphonato-beta-D-ribosyl)-5'-AMP(4-) → 1-(5-phospho-beta-D-ribosyl)-5-[(5-phospho-beta-D-ribosylamino)methylideneamino]imidazole-4-carboxamide(4-)  (cytosol)
   Genes: LIHHHGLC_02904

ROS Detoxification
1. catalase, EC 1.11.1.21, 1.11.1.6
   2 hydrogen peroxide → 2 water + dioxygen  (cytosol)
   Genes: LIHHHGLC_02524 or LIHHHGLC_04997

Other Amino Acid Metabolism
1. choline dehydrogenase, EC 1.1.1, 1.1.1.1
   choline + NAD(1-) → betaine aldehyde + hydron + NADH(2-)  (cytosol)
   Genes: LIHHHGLC_00348

Carbohydrates and related molecules
1. gluconokinase, EC 2.7.1.12
   ATP(4-) + D-gluconate → 6-phosphonatooxy-D-gluconate + ADP(3-) + hydron  (cytosol)
   Genes: LIHHHGLC_04386
2. tartronate semialdehyde reductase, EC 1.1.1, 1.1.1.60
   2-hydroxy-3-oxopropanoate + hydron + NADH(2-) ⇌ D-glycerate + NAD(1-)  (cytosol)
   Genes: LIHHHGLC_00560 or LIHHHGLC_04089

Alternate Carbon
1. Trans-aconitate methyltransferase, EC 2.1.1.144
   trans-aconitate(3-) + (S)-S-adenosyl-L-methionine → (2E)-3-(methoxycarbonyl)pent-2-enedioate(2-) + S-adenosyl-L-homocysteine zwitterion  (cytosol)
   Genes: LIHHHGLC_01983
2. aconitate isomerase (spontaneous), EC 5.3.3.7
   trans-aconitate(3-) ⇌ cis-aconitate(3-)  (cytosol)
   Genes: none (spontaneous)

Biomass and maintenance functions
1. ATP maintenance requirement, EC 3.6.1.15, 3.6.1.3, 3.6.1.5
   ATP(4-) + water → ADP(3-) + hydron + hydrogenphosphate  (cytosol)

Glutathione metabolism
1. glutathione peridoxase, EC 1.11.1.9
   2 glutathionate(1-) + hydrogen peroxide → glutathione disulfide(2-) + 2 water  (cytosol)
   Genes: LIHHHGLC_02503

Vitamin B6 metabolism
1. Pyridoxine:NADP+4-oxidoreductase, EC 1.1.1.65
   NADP(3-) + pyridoxine → hydron + NADPH(4-) + pyridoxal  (cytosol)
   Genes: LIHHHGLC_02107

Benzoate degradation
1. 3-oxoadipyl-CoA thiolase, EC 2.3.1.16, 2.3.1.174
   coenzyme A(4-) + 3-oxoadipyl-CoA(5-) → acetyl-CoA(4-) + succinyl-CoA(5-)  (cytosol)
   Genes: GAP